AGORA 1.03 Enterococcus asini ATCC 700915: NAD metabolism
Organism: Enterococcus asini ATCC 700915
14 reactions and 10 genes.

1. NAD Kinase, EC 2.7.1.23
   ATP + NAD+ => ADP + H+ + NADP+  (cytosol)
   Genes: g.30358.CDS.87

2. NAD kinase (dTTP), EC 2.7.1.23
   dTTP + NAD+ => dTDP + H+ + NADP+  (cytosol)
   Genes: g.30358.CDS.87

3. NAD Nucleosidase, EC 3.2.2.5, 3.2.2.6, 3.5.1.-
   H2O + NAD+ => ADPribose + H+ + Nicotinamide  (cytosol)

4. nicotinamidase, EC 3.5.1.19
   H2O + Nicotinamide => Nicotinate + Ammonium  (cytosol)
   Genes: g.30358.CDS.1759

5. NAPRTase, EC 2.4.2.11
   H+ + Nicotinate + 5-Phospho-alpha-D-ribose 1-diphosphate => Nicotinate D-ribonucleotide + Diphosphate  (cytosol)
   Genes: g.30358.CDS.803

6. Nicotinate-Nucleotide Adenylyltransferase, EC 2.7.7.1, 2.7.7.18
   ATP + H+ + Nicotinate D-ribonucleotide => Deamino-NAD+ + Diphosphate  (cytosol)
   Genes: 1158606.3.peg.743

7. NAD synthase (nh3), EC 6.3.1.5, 6.3.5.1
   ATP + Deamino-NAD+ + Ammonium => AMP + H+ + NAD+ + Diphosphate  (cytosol)
   Genes: 1158606.3.peg.348

8. NAD Synthase (Glutamine-Hydrolysing), EC 6.3.5.1
   ATP + Deamino-NAD+ + L-glutamine + H2O => AMP + L-glutamate(1-) + H+ + NAD+ + Diphosphate  (cytosol)

9. Nicotinate-nucleotide dimethylbenzimidazole phosphoribosyltransferase, EC 2.4.2.21
   5,6-Dimethylbenzimidazole + Nicotinate D-ribonucleotide => N1-(5-Phospho-alpha-D-ribosyl)-5,6-dimethylbenzimidazole + H+ + Nicotinate  (cytosol)
   Genes: unknown gene

10. nucleotide phosphatase, EC 2.4.2.1
   H+ + Nicotinate + alpha-D-Ribose 1-phosphate <=> Nicotinate D-ribonucleoside + phosphate  (cytosol)
   Genes: g.30358.CDS.126 or g.30358.CDS.285

11. Purine-Nucleoside Phosphorylase, EC 2.4.2, 2.4.2.1
   phosphate + N-Ribosylnicotinamide <=> H+ + Nicotinamide + alpha-D-Ribose 1-phosphate  (cytosol)
   Genes: g.30358.CDS.285 or g.30358.CDS.126

12. nicotinamide-nucleotide adenylyltransferase, EC 2.7.7.1, 2.7.7.18
   ATP + H+ + NMN => NAD+ + Diphosphate  (cytosol)
   Genes: g.30358.CDS.2088

13. NMN phosphatase
   ADP + H+ + NMN => ATP + N-Ribosylnicotinamide  (cytosol)
   Genes: g.30358.CDS.2399

14. Nicotinate-Nucleotide Diphosphorylase (Carboxylating), EC 2.4.2.19
   2 H+ + 5-Phospho-alpha-D-ribose 1-diphosphate + quinolinate(2-) => CO2 + Nicotinate D-ribonucleotide + Diphosphate  (cytosol)
   Genes: g.30358.CDS.2194

Genes: g.30358.CDS.87, 1158606.3.peg.348, g.30358.CDS.803, g.30358.CDS.2088, g.30358.CDS.2399, g.30358.CDS.1759, 1158606.3.peg.743, g.30358.CDS.2194, g.30358.CDS.126, g.30358.CDS.285